# Propanoate metabolism - Acinetobacter sp. DUT-2
KEGG pathway acw00640
Organism: Acinetobacter sp. DUT-2 (Prokaryotes > Bacteria > other Gammaproteobacteria > Acinetobacter)
Projected from a reference pathway through KEGG orthologs, so not all of it need apply to this organism.
Only part of this genome's gene assignments is listed here.
Class: Metabolism > Carbohydrate metabolism

Reactions
Propanoyl-CoA <=> Propenoyl-CoA. Electron-transferring flavoprotein + Propanoyl-CoA <=> Reduced electron-transferring flavoprotein + Propenoyl-CoA (R04432, EC 1.3.8.1). Catalysed by butyryl-CoA dehydrogenase: A0J50_17155.
Propenoyl-CoA <=> 3-Hydroxypropionyl-CoA. 3-Hydroxypropionyl-CoA <=> Propenoyl-CoA + H2O (R03045, EC 4.2.1.17). Catalysed by enoyl-CoA hydratase: A0J50_10890, A0J50_17150; 3-hydroxyacyl-CoA dehydrogenase / enoyl-CoA hydratase / 3-hydroxybutyryl-CoA epimerase: A0J50_02955; 3-hydroxyacyl-CoA dehydrogenase / enoyl-CoA hydratase / 3-hydroxybutyryl-CoA epimerase / enoyl-CoA isomerase: fadB (A0J50_15980).
3-Oxopropanoate => Acetyl-CoA. 3-Oxopropanoate + CoA + NAD+ <=> Acetyl-CoA + CO2 + NADH + H+ (R00705, EC 1.2.1.18, 1.2.1.27). Catalysed by malonate-semialdehyde dehydrogenase (acetylating) / methylmalonate-semialdehyde dehydrogenase: A0J50_08245, A0J50_17170.
3-Oxopropanoate => Acetyl-CoA. 3-Oxopropanoate + CoA + NADP+ <=> Acetyl-CoA + CO2 + NADPH + H+ (R00706, EC 1.2.1.18). Catalysed by malonate-semialdehyde dehydrogenase (acetylating) / methylmalonate-semialdehyde dehydrogenase: A0J50_08245, A0J50_17170.
Propanoyl-CoA => (S)-Methylmalonyl-CoA. ATP + Propanoyl-CoA + HCO3- <=> ADP + Orthophosphate + (S)-Methylmalonyl-CoA (R01859, EC 6.4.1.3). Catalysed by acetyl-CoA/propionyl-CoA/long-chain acyl-CoA carboxylase, biotin carboxylase, biotin carboxyl carrier protein: A0J50_11045.
Oxaloacetate + Propanoyl-CoA <=> 2-Methylcitrate. 2-Methylcitrate + CoA <=> Propanoyl-CoA + Oxaloacetate + H2O (R00931, EC 2.3.3.5). Catalysed by 2-methylcitrate synthase: A0J50_17300.
2-Methylcitrate => 2-Methyl-trans-aconitate. 2-Methylcitrate <=> 2-Methyl-trans-aconitate + H2O (R11263, EC 4.2.1.117). Catalysed by 2-methylcitrate dehydratase (2-methyl-trans-aconitate forming): A0J50_17295.
(Z)-But-2-ene-1,2,3-tricarboxylate <=> (2S,3R)-3-Hydroxybutane-1,2,3-tricarboxylate. (2S,3R)-3-Hydroxybutane-1,2,3-tricarboxylate <=> (Z)-But-2-ene-1,2,3-tricarboxylate + H2O (R04425, EC 4.2.1.99). Catalysed by aconitate hydratase 2 / 2-methylisocitrate dehydratase: A0J50_06485.
(2S,3R)-3-Hydroxybutane-1,2,3-tricarboxylate <=> Succinate. (2S,3R)-3-Hydroxybutane-1,2,3-tricarboxylate <=> Pyruvate + Succinate (R00409, EC 4.1.3.30). Catalysed by isocitrate/methylisocitrate lyase: A0J50_12400; methylisocitrate lyase: prpB (A0J50_17305).
Propanoyl-CoA <=> Propionyladenylate. Propionyladenylate + CoA <=> AMP + Propanoyl-CoA (R00926, EC 6.2.1.1). Catalysed by acetyl-CoA synthetase: A0J50_17160.
Propionyladenylate <=> Propanoate. ATP + Propanoate <=> Diphosphate + Propionyladenylate (R01354, EC 6.2.1.1). Catalysed by acetyl-CoA synthetase: A0J50_17160.
Propanoyl phosphate <=> Propanoyl-CoA. Propanoyl-CoA + Orthophosphate <=> Propanoyl phosphate + CoA (R00921, EC 2.3.1.8). Catalysed by phosphate acetyltransferase: A0J50_15065.
Enzyme N6-(dihydrolipoyl)lysine => Enzyme N6-(lipoyl)lysine. Enzyme N6-(dihydrolipoyl)lysine + NAD+ <=> Enzyme N6-(lipoyl)lysine + NADH + H+ (R07618, EC 1.8.1.4). Catalysed by dihydrolipoyl dehydrogenase: A0J50_02540, A0J50_03805, A0J50_09030.
Propanoate <=> Propanoyl phosphate. ATP + Propanoate <=> ADP + Propanoyl phosphate (R01353, EC 2.7.2.1). Catalysed by acetate kinase: A0J50_15060.
3-Oxopropanoate <=> beta-Alanine. L-Alanine + 3-Oxopropanoate <=> Pyruvate + beta-Alanine (R00907, EC 2.6.1.18). Catalysed by beta-alanine--pyruvate transaminase: A0J50_08240.
Acetyl-CoA => Malonyl-CoA. ATP + Acetyl-CoA + HCO3- <=> ADP + Orthophosphate + Malonyl-CoA (R00742, EC 6.4.1.2). Catalysed by acetyl-CoA carboxylase, biotin carboxylase subunit: A0J50_07055; acetyl-CoA carboxylase carboxyl transferase subunit alpha: A0J50_14235; acetyl-CoA carboxylase carboxyl transferase subunit beta: A0J50_02885; acetyl-CoA carboxylase biotin carboxyl carrier protein: A0J50_07060; acetyl-CoA/propionyl-CoA/long-chain acyl-CoA carboxylase, biotin carboxylase, biotin carboxyl carrier protein: A0J50_11045.
(S)-Methylmalonate semialdehyde => Propanoyl-CoA. (S)-Methylmalonate semialdehyde + CoA + NAD+ <=> Propanoyl-CoA + CO2 + NADH + H+ (R00935, EC 1.2.1.27). Catalysed by malonate-semialdehyde dehydrogenase (acetylating) / methylmalonate-semialdehyde dehydrogenase: A0J50_08245, A0J50_17170.
Succinate <=> Succinyl-CoA. ATP + Succinate + CoA <=> ADP + Orthophosphate + Succinyl-CoA (R00405, EC 6.2.1.5). Catalysed by succinyl-CoA synthetase alpha subunit: A0J50_03815; succinyl-CoA synthetase beta subunit: sucC (A0J50_03810).
Methylglyoxal => Hydroxyacetone. Methylglyoxal + NADPH + H+ <=> Hydroxyacetone + NADP+ (R02528, EC 1.1.1.-). Catalysed by NADP-dependent alcohol dehydrogenase: A0J50_18900.

Modules complete in this genome
Methylcitrate cycle (M00982)
